One subsystem of Path2Models BMID000000140568, a genome-scale metabolic model of Synechococcus sp. (strain RCC307): 4 reactions and 4 genes.
The model assigns no subsystems; reactions are grouped by the KEGG pathway of their KEGG reaction, so a group may be only a fragment of its pathway. Arrows are two-way because the pipeline did not curate directions.

reaction | equation | compartment | EC | gene rule | PMID
alpha-D-Glucose 1-phosphate 1,6-phosphomutase | alpha-D-glucose 6-phosphate(2-) ⇌ alpha-D-glucose 1-phosphate(2-) | intracellular | 5.4.2.10, 5.4.2.2, 5.4.2.5, 5.4.2.6, 5.4.2.8 | SynRCC307_0402 | -
ATP:alpha-D-glucose 6-phosphotransferase | H(+) + alpha-D-glucose 6-phosphate(2-) + ADP ⇌ ATP + alpha-D-glucose | intracellular | 2.7.1.1, 2.7.1.2 | SynRCC307_0925 or SynRCC307_0944 | -
alpha-D-Glucose 6-phosphate phosphohydrolase | H2O + alpha-D-glucose 6-phosphate(2-) ⇌ phosphate + alpha-D-glucose | intracellular | 3.1.3.9 | SynRCC307_0925 or SynRCC307_0944 | -
UDP-glucose 4-epimerase | UDP-D-glucose(2-) ⇌ UDP-alpha-D-galactose | intracellular | 5.1.3.2 | SynRCC307_0159 | -

Genes: SynRCC307_0402, SynRCC307_0925, SynRCC307_0944, SynRCC307_0159

Subsystem: Galactose metabolism